adenosine ribonucleotides de novo biosynthesis in Fusobacterium periodonticum
Subsystem of Generated by homology with MetaCyc database (JunGeng/Microbiota-D3), a genome-scale metabolic model of Fusobacterium periodonticum. It holds 3 reactions and 3 genes.

reaction | equation | compartment | EC | gene rule | PMID
ADENYLOSUCCINATE-SYNTHASE-RXN: adenylosuccinate synthetase;adenylosuccinate synthase | GTP + IMP + L-aspartate => adenylo-succinate + GDP + 2 H+ + phosphate | system | 6.3.4.4 | WP_005965247.1 | -
AMPSYN-RXN: adenylosuccinate lyase | adenylo-succinate <=> AMP + fumarate | system | 4.3.2.2 | WP_008794335.1 | -
ADENYL-KIN-RXN: adenylate kinase;AMP kinase | AMP + ATP <=> 2 ADP | system | 2.7.4.3 | WP_081585605.1 | -

Genes: WP_008794335.1, WP_005965247.1, WP_081585605.1